Gut microbiome atlas model msp_0530: Porphyrin and chlorophyll metabolism
Organism: Dorea longicatena 2 (metagenomic species pangenome msp_0530)
23 reactions.
The model file names no subsystems; reactions are grouped by the subsystem or pathway that their identifiers have in BiGG, VMH, KEGG or MetaCyc, so a group may be only a fragment of its pathway.

1. 5-Aminolevulinate hydro-lyase(adding 5-aminolevulinate and, EC 4.2.1.24
   2 5-Aminolevulinate -> 2 H2O + H+ + Porphobilinogen  (cytosol)

2. Porphobilinogen ammonia-lyase (polymerizing), EC 2.5.1.61, 4.3.1.8
   H2O + 4 Porphobilinogen -> 4 NH3 + Hydroxymethylbilane  (cytosol)

3. Hydroxymethylbilane hydro-lyase(cyclizing), EC 4.2.1.75
   Hydroxymethylbilane <-> H2O + UroporphyrinogenIII  (cytosol)

4. Uroporphyrinogen-III carboxy-lyase, EC 4.1.1.37
   4 H+ + UroporphyrinogenIII <-> 4 CO2 + CoproporphyrinogenIII  (cytosol)

5. Coproporphyrinogen:oxygen oxidoreductase(decarboxylating), EC 1.3.3.3
   O2 + 2 H+ + CoproporphyrinogenIII -> 2 H2O + 2 CO2 + ProtoporphyrinogenIX  (cytosol)

6. coproporphyrinogen-III:S-adenosyl-L-methionine, EC 1.3.99.22
   2 S-Adenosyl-L-methionine + CoproporphyrinogenIII <-> 2 CO2 + 2 L-Methionine + ProtoporphyrinogenIX + 2 5'-Deoxyadenosine  (cytosol)

7. (S)-4-Amino-5-oxopentanoate 4,5-aminomutase, EC 5.4.3.8
   5-Aminolevulinate <-> L-Glutamate1-semialdehyde  (cytosol)

8. L-glutamate-semialdehyde: NADP+, EC 1.2.1.70
   NADPH + H+ + L-Glutamyl-tRNA-Glu <-> NADP + L-Glutamate1-semialdehyde + tRNA-Glu  (cytosol)

9. L-Glutamate:tRNA(Glu) ligase (AMP-forming), EC 6.1.1.17, 6.1.1.24
   ATP + L-Glutamate + H+ + tRNA-Glu -> PPi + AMP + L-Glutamyl-tRNA-Glu  (cytosol)

10. S-Adenosyl-L-methionine:precorrin-4 C20-methyltransferase, EC 2.1.1.130
   S-Adenosyl-L-methionine + H+ + Precorrin 2 <-> S-Adenosyl-homocysteine + Precorrin 3A  (cytosol)

11. S-adenosyl-L-methionine:cobalt-factor-II C20-methyltransferase, EC 2.1.1.151
   S-Adenosyl-L-methionine + Cobalt-precorrin 2 <-> S-Adenosyl-homocysteine + Cobalt-factor III  (cytosol)

12. Nicotinate-nucleotide:dimethylbenzimidazole, EC 2.4.2.21
   Nicotinate ribonucleotide + Dimethylbenzimidazole <-> H+ + Niacin + alpha-Ribazole 5'-phosphate  (cytosol)

13. alpha-ribazole 5-phosphate phosphatase, EC 3.1.3.73
   H2O + alpha-Ribazole 5'-phosphate -> Phosphate + H+ + alpha-Ribazole  (cytosol)

14. Uroporphyrinogen I carboxy-lyase, EC 4.1.1.37
   4 H+ + UroporphyrinogenI <-> 4 CO2 + CoproporphyrinogenI  (cytosol)

15. Precorrin 8X 11,12-methylmutase, EC 5.4.1.2
   H+ + Precorrin 8 <-> Hydrogenobyrinate  (cytosol)

16. Adenosyl cobinamide kinase, EC 2.7.1.156
   ADP + H+ + Adenosyl cobinamide phosphate -> ATP + Adenosyl cobinamide  (cytosol)

17. ATP:cobinamide Cobeta-adenosyltransferase, EC 2.5.1.17
   Triphosphate + Adenosyl cobinamide -> ATP + Cobinamide  (cytosol)

18. Adenosyl cobinamide phosphate guanyltransferase, EC 2.7.7.62
   GTP + H+ + Adenosyl cobinamide phosphate <-> PPi + Adenosylcobinamide-GDP  (cytosol)

19. sirohydrochlorin cobalt-lyase, EC 4.99.1.3
   Cobalt-precorrin 2 -> 2 H+ + Co2+ + Sirohydrochlorin  (cytosol)

20. rxn04413, EC 2.7.1.156
   GDP + H+ + Adenosyl cobinamide phosphate -> GTP + Adenosyl cobinamide  (cytosol)

21. cob(I)alamin adenosyltransferase, EC 2.5.1.17
   ATP + Cbl <-> Calomide + Triphosphate  (cytosol)

22. ATP:cob(I)yrinic acid-a,c-diamide Cobeta-adenosyltransferase, EC 2.5.1.17
   Triphosphate + Adenosyl cobyrinate diamide -> ATP + Cob(I)yrinate diamide  (cytosol)

23. cob(II)yrinic acid-a,c-diamide:FMN oxidoreductase, EC 1.16.8.1
   FMNH2 + 2 Cob(II)yrinate diamide -> FMN + 2 H+ + 2 Cob(I)yrinate diamide  (cytosol)